Nucleotide metabolism - Escherichia coli LY180
KEGG pathway ecol01232
Organism: Escherichia coli LY180 (Prokaryotes > Bacteria > Enterobacteria > Escherichia)
Projected from a reference pathway through KEGG orthologs, so not all of it need apply to this organism.
Class: Pathway map

## Deoxyribonucleotide biosynthesis, ADP/GDP/CDP/UDP => dATP/dGTP/dCTP/dUTP (module M00053, complete in this genome)
1) ADP => dADP. dADP + Thioredoxin disulfide + H2O <=> Thioredoxin + ADP (R02017, EC 1.17.4.1). Catalysed by ribonucleoside-diphosphate reductase alpha chain: LY180_11625, LY180_13550; ribonucleoside-diphosphate reductase beta chain: LY180_11630, LY180_13555.
2) dADP <=> dATP. ATP + dADP <=> ADP + dATP (R01137, EC 2.7.4.6). Catalysed by nucleoside-diphosphate kinase: LY180_12910.
3) New starting compound: GDP => dGDP. dGDP + Thioredoxin disulfide + H2O <=> GDP + Thioredoxin (R02019, EC 1.17.4.1). Catalysed by ribonucleoside-diphosphate reductase alpha chain: LY180_11625, LY180_13550; ribonucleoside-diphosphate reductase beta chain: LY180_11630, LY180_13555.
4) dGDP <=> dGTP. ATP + dGDP <=> ADP + dGTP (R01857, EC 2.7.4.6). Catalysed by nucleoside-diphosphate kinase: LY180_12910.
5) New starting compound: CDP => dCDP. dCDP + Thioredoxin disulfide + H2O <=> Thioredoxin + CDP (R02024, EC 1.17.4.1). Catalysed by ribonucleoside-diphosphate reductase alpha chain: LY180_11625, LY180_13550; ribonucleoside-diphosphate reductase beta chain: LY180_11630, LY180_13555.
6) dCDP <=> dCTP. ATP + dCDP <=> ADP + dCTP (R02326, EC 2.7.4.6). Catalysed by nucleoside-diphosphate kinase: LY180_12910.
7) New starting compound: UDP <=> dUDP. dUDP + Thioredoxin disulfide + H2O <=> Thioredoxin + UDP (R02018, EC 1.17.4.1). Catalysed by ribonucleoside-diphosphate reductase alpha chain: LY180_11625, LY180_13550; ribonucleoside-diphosphate reductase beta chain: LY180_11630, LY180_13555.
8) dUDP <=> dUTP. ATP + dUDP <=> ADP + dUTP (R02331, EC 2.7.4.6). Catalysed by nucleoside-diphosphate kinase: LY180_12910.

## Pyrimidine deoxyribonucleotide biosynthesis, UDP => dTTP (module M00938, complete in this genome)
1) UDP <=> dUDP. Reaction R02018 (LY180_11625, LY180_13550, LY180_11630, LY180_13555), as in step 7 of module M00053.
2) dUDP <=> dUTP. Reaction R02331 (LY180_12910), as in step 8 of module M00053.
3) dUTP => dUMP. dUTP + H2O <=> dUMP + Diphosphate (R02100, EC 3.6.1.23). Catalysed by dUTP diphosphatase: LY180_18745.
4) dUMP => dTMP. dUMP + 5,10-Methylenetetrahydrofolate <=> Dihydrofolate + dTMP (R02101, EC 2.1.1.45). Catalysed by thymidylate synthase: LY180_14515.
5) dTMP => dTDP. ATP + dTMP <=> ADP + dTDP (R02094, EC 2.7.4.9). Catalysed by dTMP kinase: LY180_05695.
6) dTDP <=> dTTP. ATP + dTDP <=> ADP + dTTP (R02093, EC 2.7.4.6). Catalysed by nucleoside-diphosphate kinase: LY180_12910.

## Guanine ribonucleotide biosynthesis, IMP => GDP,GTP (module M00050, complete in this genome)
1) IMP => Xanthosine 5'-phosphate. IMP + NAD+ + H2O <=> Xanthosine 5'-phosphate + NADH + H+ (R01130, EC 1.1.1.205). Catalysed by IMP dehydrogenase: LY180_12860.
2) Xanthosine 5'-phosphate => GMP. ATP + Xanthosine 5'-phosphate + Ammonia <=> AMP + Diphosphate + GMP (R01230, EC 6.3.5.2). Catalysed by GMP synthase (glutamine-hydrolysing): guaA (LY180_12855). Alternatively: ATP + Xanthosine 5'-phosphate + L-Glutamine + H2O <=> AMP + Diphosphate + GMP + L-Glutamate (R01231, EC 6.3.5.2). Catalysed by GMP synthase (glutamine-hydrolysing): guaA.
3) GMP <=> GDP. ATP + GMP <=> ADP + GDP (R00332, EC 2.7.4.8). Catalysed by guanylate kinase: gmk (LY180_18785).
4) GDP <=> GTP. ATP + GDP <=> ADP + GTP (R00330, EC 2.7.4.6). Catalysed by nucleoside-diphosphate kinase: LY180_12910.

## Pyrimidine ribonucleotide biosynthesis, UMP => UDP/UTP,CDP/CTP (module M00052, complete in this genome)
1) UMP <=> UDP. ATP + UMP <=> ADP + UDP (R00158, EC 2.7.4.22). Catalysed by uridylate kinase: LY180_00825.
2) UDP <=> UTP. ATP + UDP <=> ADP + UTP (R00156, EC 2.7.4.6). Catalysed by nucleoside-diphosphate kinase: LY180_12910.
3) UTP => CTP. ATP + UTP + Ammonia <=> ADP + Orthophosphate + CTP (R00571, EC 6.3.4.2). Catalysed by CTP synthase: pyrG (LY180_14125). Alternatively: ATP + UTP + L-Glutamine + H2O <=> ADP + Orthophosphate + CTP + L-Glutamate (R00573, EC 6.3.4.2). Catalysed by CTP synthase: pyrG.
4) CTP <=> CDP. ATP + CDP <=> ADP + CTP (R00570, EC 2.7.4.6). Catalysed by nucleoside-diphosphate kinase: LY180_12910.

## Adenine ribonucleotide biosynthesis, IMP => ADP,ATP (module M00049, complete in this genome)
1) IMP => N6-(1,2-Dicarboxyethyl)-AMP. GTP + IMP + L-Aspartate <=> GDP + Orthophosphate + N6-(1,2-Dicarboxyethyl)-AMP (R01135, EC 6.3.4.4). Catalysed by adenylosuccinate synthase: LY180_21945.
2) N6-(1,2-Dicarboxyethyl)-AMP => AMP. N6-(1,2-Dicarboxyethyl)-AMP <=> Fumarate + AMP (R01083, EC 4.3.2.2). Catalysed by adenylosuccinate lyase: LY180_05860.
3) AMP <=> ADP. ATP + AMP <=> 2 ADP (R00127, EC 2.7.4.3). Catalysed by adenylate kinase: adk (LY180_02710).
4) ADP <=> ATP. ATP + NDP <=> ADP + Nucleoside triphosphate (R00331, EC 2.7.4.6). Catalysed by nucleoside-diphosphate kinase: LY180_12910.

## Adenine ribonucleotide degradation, AMP => Urate (module M00958, partly present)
1) AMP => IMP. Reaction R00181. No gene is listed for this step.
2) IMP => Inosine. IMP + H2O <=> Inosine + Orthophosphate (R01126, EC 3.1.3.5, 3.1.3.-). Catalysed by 5'-nucleotidase: LY180_22430; 5'-nucleotidase: LY180_03605; 5'/3'-nucleotidase: surE (LY180_13940); 5'-nucleotidase / UDP-sugar diphosphatase: ushA (LY180_02740); GMP/IMP 5'-nucleotidase: LY180_17425.
3) From the substrate of step 1: AMP => Adenosine. AMP + H2O <=> Adenosine + Orthophosphate (R00183, EC 3.1.3.5). Catalysed by 5'-nucleotidase: LY180_22430; 5'-nucleotidase: LY180_03605; 5'/3'-nucleotidase: surE; 5'-nucleotidase / UDP-sugar diphosphatase: ushA.
4) Adenosine => Inosine. Adenosine + H2O <=> Inosine + Ammonia (R01560, EC 3.5.4.4). Catalysed by adenosine deaminase: LY180_08465; purine-nucleoside/S-methyl-5'-thioadenosine phosphorylase / adenosine deaminase: LY180_13305.
5) Inosine <=> Hypoxanthine. Inosine + Orthophosphate <=> Hypoxanthine + alpha-D-Ribose 1-phosphate (R01863, EC 2.4.2.1). Catalysed by purine-nucleoside phosphorylase: deoD (LY180_23010); purine-nucleoside/S-methyl-5'-thioadenosine phosphorylase / adenosine deaminase: LY180_13305; purine/pyrimidine-nucleoside phosphorylase: LY180_02280.
6) Hypoxanthine => Xanthine. Hypoxanthine + NAD+ + H2O <=> Xanthine + NADH + H+ (R01768, EC 1.17.1.4). Catalysed by xanthine dehydrogenase YagR molybdenum-binding subunit: LY180_01800; xanthine dehydrogenase YagS FAD-binding subunit: LY180_01805.
7) Xanthine => Urate. Xanthine + NAD+ + H2O <=> Urate + NADH + H+ (R02103, EC 1.17.1.4). Catalysed by xanthine dehydrogenase YagR molybdenum-binding subunit: LY180_01800; xanthine dehydrogenase YagS FAD-binding subunit: LY180_01805.

## Guanine ribonucleotide degradation, GMP => Urate (module M00959, partly present)
1) GMP => Guanosine. GMP + H2O <=> Guanosine + Orthophosphate (R01227, EC 3.1.3.5, 3.1.3.-). Catalysed by 5'-nucleotidase: LY180_22430; 5'-nucleotidase: LY180_03605; 5'/3'-nucleotidase: surE; 5'-nucleotidase / UDP-sugar diphosphatase: ushA; GMP/IMP 5'-nucleotidase: LY180_17425.
2) Guanosine <=> Guanine. Guanosine + Orthophosphate <=> Guanine + alpha-D-Ribose 1-phosphate (R02147, EC 2.4.2.1). Catalysed by purine-nucleoside phosphorylase: deoD; purine-nucleoside/S-methyl-5'-thioadenosine phosphorylase / adenosine deaminase: LY180_13305; purine/pyrimidine-nucleoside phosphorylase: LY180_02280.
3) Guanine => Xanthine. Guanine + H2O <=> Xanthine + Ammonia (R01676, EC 3.5.4.3). Catalysed by guanine deaminase: LY180_14835.
4) Xanthine => Urate. Reaction R02103 (LY180_01800, LY180_01805), as in step 7 of module M00958.

## Further reactions
* AMP => Adenine. AMP + H2O <=> Adenine + D-Ribose 5-phosphate (R00182, EC 3.2.2.4). Catalysed by AMP nucleosidase: LY180_10255; pyrimidine/purine-5'-nucleotide nucleosidase: LY180_14205.
* Adenine <=> AMP. AMP + Diphosphate <=> Adenine + 5-Phospho-alpha-D-ribose 1-diphosphate (R00190, EC 2.4.2.7). Catalysed by adenine phosphoribosyltransferase: LY180_02685.
* Adenine => Hypoxanthine. Adenine + H2O <=> Hypoxanthine + Ammonia (R01244, EC 3.5.4.2). Catalysed by adenine deaminase: LY180_18990.
* Hypoxanthine => IMP. IMP + Diphosphate <=> Hypoxanthine + 5-Phospho-alpha-D-ribose 1-diphosphate (R01132, EC 2.4.2.8). Catalysed by hypoxanthine phosphoribosyltransferase: LY180_00605.
* GMP => IMP. IMP + Ammonia + NADP+ <=> GMP + NADPH + H+ (R01134, EC 1.7.1.7). Catalysed by GMP reductase: LY180_00505.
* dGTP => Deoxyguanosine. dGTP + H2O <=> Deoxyguanosine + Triphosphate (R01856, EC 3.1.5.1). Catalysed by dGTPase: dgt (LY180_00780).
* dGMP => Deoxyguanosine. dGMP + H2O <=> Deoxyguanosine + Orthophosphate (R01968, EC 3.1.3.5, 3.1.3.89). Catalysed by 5'-nucleotidase: LY180_22430; 5'-nucleotidase: LY180_03605; 5'/3'-nucleotidase: surE; 5'-deoxynucleotidase: LY180_11870; 5'-nucleotidase / UDP-sugar diphosphatase: ushA.
* Deoxyguanosine <=> Guanine. Deoxyguanosine + Orthophosphate <=> Guanine + 2-Deoxy-D-ribose 1-phosphate (R01969, EC 2.4.2.1). Catalysed by purine-nucleoside phosphorylase: deoD.
* Guanine => GMP. GMP + Diphosphate <=> Guanine + 5-Phospho-alpha-D-ribose 1-diphosphate (R01229, EC 2.4.2.22, 2.4.2.8). Catalysed by hypoxanthine phosphoribosyltransferase: LY180_00605; xanthine phosphoribosyltransferase: LY180_01755.
* dGMP <=> dGDP. ATP + dGMP <=> ADP + dGDP (R02090, EC 2.7.4.8). Catalysed by guanylate kinase: gmk.
* CMP => Cytosine. CMP + H2O <=> Cytosine + D-Ribose 5-phosphate (R00510, EC 3.2.2.10). Catalysed by pyrimidine/purine-5'-nucleotide nucleosidase: LY180_14205.
* Cytosine => Uracil. Cytosine + H2O <=> Uracil + Ammonia (R00974, EC 3.5.4.1). Catalysed by cytosine/creatinine deaminase: LY180_02075.
* Uracil => UMP. UMP + Diphosphate <=> Uracil + 5-Phospho-alpha-D-ribose 1-diphosphate (R00966, EC 2.4.2.9). Catalysed by uracil phosphoribosyltransferase: upp (LY180_12805).
* UMP => Uridine. UMP + H2O <=> Uridine + Orthophosphate (R00963, EC 3.1.3.5, 3.1.3.-). Catalysed by 5'-nucleotidase: LY180_22430; 5'-nucleotidase: LY180_03605; 5'/3'-nucleotidase: surE; pyrimidine 5'-nucleotidase: LY180_22950; 5'-nucleotidase / UDP-sugar diphosphatase: ushA.
* Uridine => UMP. ATP + Uridine <=> ADP + UMP (R00964, EC 2.7.1.48). Catalysed by uridine kinase: LY180_10625.
* UMP => Uracil. UMP + H2O <=> Uracil + D-Ribose 5-phosphate (R12955, EC 3.2.2.10). Catalysed by pyrimidine/purine-5'-nucleotide nucleosidase: LY180_14205.
* Uridine => UMP. GTP + Uridine <=> GDP + UMP (R00968, EC 2.7.1.48). Catalysed by uridine kinase: LY180_10625.
* Uridine => Uracil. Uridine + H2O <=> Uracil + D-Ribose (R01080, EC 3.2.2.8). Catalysed by pyrimidine-specific ribonucleoside hydrolase: rihA (LY180_03505); ribosylpyrimidine nucleosidase: rihB (LY180_11300); non-specific riboncleoside hydrolase: LY180_00150.
* Uridine <=> Uracil. Uridine + Orthophosphate <=> Uracil + alpha-D-Ribose 1-phosphate (R01876, EC 2.4.2.2, 2.4.2.3). Catalysed by uridine phosphorylase: LY180_19855; purine/pyrimidine-nucleoside phosphorylase: LY180_02280.
* CMP => Cytidine. CMP + H2O <=> Cytidine + Orthophosphate (R00511, EC 3.1.3.5, 3.1.3.-). Catalysed by 5'-nucleotidase: LY180_22430; 5'-nucleotidase: LY180_03605; 5'/3'-nucleotidase: surE; pyrimidine 5'-nucleotidase: LY180_22950; 5'-nucleotidase / UDP-sugar diphosphatase: ushA.
* Cytidine => CMP. ATP + Cytidine <=> ADP + CMP (R00513, EC 2.7.1.48). Catalysed by uridine kinase: LY180_10625.
* CMP <=> CDP. ATP + CMP <=> ADP + CDP (R00512, EC 2.7.4.25). Catalysed by CMP/dCMP kinase: cmk (LY180_04780).
* Cytidine => CMP. GTP + Cytidine <=> GDP + CMP (R00517, EC 2.7.1.48). Catalysed by uridine kinase: LY180_10625.
* Cytidine => Uridine. Cytidine + H2O <=> Uridine + Ammonia (R01878, EC 3.5.4.5). Catalysed by cytidine deaminase: LY180_11205.
* Cytidine => Cytosine. Cytidine + H2O <=> Cytosine + D-Ribose (R02137, EC 3.2.2.8). Catalysed by pyrimidine-specific ribonucleoside hydrolase: rihA; ribosylpyrimidine nucleosidase: rihB; non-specific riboncleoside hydrolase: LY180_00150.
* Cytidine <=> Cytosine. Cytidine + Orthophosphate <=> Cytosine + alpha-D-Ribose 1-phosphate (R02296, EC 2.4.2.2). Catalysed by purine/pyrimidine-nucleoside phosphorylase: LY180_02280.
* dCTP => dCMP. dCTP + H2O <=> dCMP + Diphosphate (R01668, EC 3.6.1.65). Catalysed by (d)CTP diphosphatase: LY180_09160.
* dUMP => dUDP. ATP + dUMP <=> ADP + dUDP (R02098, EC 2.7.4.9). Catalysed by dTMP kinase: LY180_05695.
* dUMP => Deoxyuridine. dUMP + H2O <=> Deoxyuridine + Orthophosphate (R02102, EC 3.1.3.5, 3.1.3.89, 3.1.3.-). Catalysed by 5'-nucleotidase: LY180_22430; 5'-nucleotidase: LY180_03605; 5'/3'-nucleotidase: surE; 5'-deoxynucleotidase: LY180_11870; pyrimidine 5'-nucleotidase: LY180_22950; 5'-nucleotidase / UDP-sugar diphosphatase: ushA.
* Deoxyuridine => dUMP. ATP + Deoxyuridine <=> ADP + dUMP (R02099, EC 2.7.1.21). Catalysed by thymidine kinase: LY180_06295.
* dCMP => Deoxycytidine. dCMP + H2O <=> Deoxycytidine + Orthophosphate (R01664, EC 3.1.3.5, 3.1.3.89, 3.1.3.-). Catalysed by 5'-nucleotidase: LY180_22430; 5'-nucleotidase: LY180_03605; 5'/3'-nucleotidase: surE; 5'-deoxynucleotidase: LY180_11870; pyrimidine 5'-nucleotidase: LY180_22950; 5'-nucleotidase / UDP-sugar diphosphatase: ushA.
* dCMP <=> dCDP. ATP + dCMP <=> ADP + dCDP (R01665, EC 2.7.4.25). Catalysed by CMP/dCMP kinase: cmk.
* Deoxycytidine => Deoxyuridine. Deoxycytidine + H2O <=> Deoxyuridine + Ammonia (R02485, EC 3.5.4.5). Catalysed by cytidine deaminase: LY180_11205.
* dCTP => dUTP. dCTP + H2O <=> dUTP + Ammonia (R02325, EC 3.5.4.13). Catalysed by dCTP deaminase: LY180_10620.
* dTMP => Thymidine. dTMP + H2O <=> Thymidine + Orthophosphate (R01569, EC 3.1.3.5, 3.1.3.89, 3.1.3.-). Catalysed by 5'-nucleotidase: LY180_22430; 5'-nucleotidase: LY180_03605; 5'/3'-nucleotidase: surE; 5'-deoxynucleotidase: LY180_11870; pyrimidine 5'-nucleotidase: LY180_22950; 5'-nucleotidase / UDP-sugar diphosphatase: ushA.
* Thymidine => dTMP. ATP + Thymidine <=> ADP + dTMP (R01567, EC 2.7.1.21). Catalysed by thymidine kinase: LY180_06295.
* dTMP => Thymine. dTMP + H2O <=> Thymine + 2-Deoxy-D-ribose 1-phosphate (R12956, EC 3.2.2.10). Catalysed by pyrimidine/purine-5'-nucleotide nucleosidase: LY180_14205.
* Thymidine <=> Thymine. Thymidine + Orthophosphate <=> Thymine + 2-Deoxy-D-ribose 1-phosphate (R01570, EC 2.4.2.2, 2.4.2.4). Catalysed by thymidine phosphorylase: LY180_23000; purine/pyrimidine-nucleoside phosphorylase: LY180_02280.
* dTTP => dTMP. dTTP + H2O <=> dTMP + Diphosphate (R11323, EC 3.6.1.9, 3.6.1.-). Catalysed by nucleoside triphosphate diphosphatase: mazG (LY180_14130); nucleoside triphosphate pyrophosphatase: LY180_16735.
* Inosine <=> IMP. ATP + Inosine <=> ADP + IMP (R01131, EC 2.7.1.73). Catalysed by inosine kinase: LY180_02725.
* Adenosine <=> Adenine. Adenosine + Orthophosphate <=> Adenine + alpha-D-Ribose 1-phosphate (R01561, EC 2.4.2.1). Catalysed by purine-nucleoside phosphorylase: deoD; purine-nucleoside/S-methyl-5'-thioadenosine phosphorylase / adenosine deaminase: LY180_13305; purine/pyrimidine-nucleoside phosphorylase: LY180_02280.
* Xanthine => Xanthosine 5'-phosphate. Xanthosine 5'-phosphate + Diphosphate <=> Xanthine + 5-Phospho-alpha-D-ribose 1-diphosphate (R02142, EC 2.4.2.22, 2.4.2.8). Catalysed by hypoxanthine phosphoribosyltransferase: LY180_00605; xanthine phosphoribosyltransferase: LY180_01755.
* Xanthosine 5'-phosphate => Xanthosine. Xanthosine 5'-phosphate + H2O <=> Xanthosine + Orthophosphate (R02719, EC 3.1.3.5). Catalysed by 5'-nucleotidase: LY180_22430; 5'-nucleotidase: LY180_03605; 5'/3'-nucleotidase: surE; 5'-nucleotidase / UDP-sugar diphosphatase: ushA.
* Xanthosine <=> Xanthine. Xanthosine + Orthophosphate <=> Xanthine + alpha-D-Ribose 1-phosphate (R02297, EC 2.4.2.1). Catalysed by purine-nucleoside phosphorylase: deoD; purine/pyrimidine-nucleoside phosphorylase: LY180_02280.
* ATP => AMP. ATP + H2O <=> AMP + Diphosphate (R00087, EC 3.6.1.9). Catalysed by nucleoside triphosphate diphosphatase: mazG.
* ATP => dATP. ATP + Formate <=> dATP + CO2 + H2O (R11634, EC 1.1.98.6). Catalysed by ribonucleoside-triphosphate reductase (formate): LY180_22255.
* GTP => GMP. GTP + H2O <=> GMP + Diphosphate (R00426, EC 3.6.1.9). Catalysed by nucleoside triphosphate diphosphatase: mazG.
* GTP => dGTP. GTP + Formate <=> dGTP + CO2 + H2O (R11633, EC 1.1.98.6). Catalysed by ribonucleoside-triphosphate reductase (formate): LY180_22255.
* UTP => UMP. UTP + H2O <=> UMP + Diphosphate (R00662, EC 3.6.1.9, 3.6.1.-). Catalysed by nucleoside triphosphate diphosphatase: mazG; nucleoside triphosphate pyrophosphatase: LY180_16735; UTP pyrophosphatase: LY180_15920.
* UTP => dUTP. UTP + Formate <=> dUTP + CO2 + H2O (R11635, EC 1.1.98.6). Catalysed by ribonucleoside-triphosphate reductase (formate): LY180_22255.
* CTP => CMP. CTP + H2O <=> CMP + Diphosphate (R00515, EC 3.6.1.65, 3.6.1.9, 3.6.1.-). Catalysed by nucleoside triphosphate diphosphatase: mazG; nucleoside triphosphate pyrophosphatase: LY180_16735; (d)CTP diphosphatase: LY180_09160.
* CTP => dCTP. CTP + Formate <=> dCTP + CO2 + H2O (R11636, EC 1.1.98.6). Catalysed by ribonucleoside-triphosphate reductase (formate): LY180_22255.
* Guanosine <=> GMP. ATP + Guanosine <=> ADP + GMP (R01228, EC 2.7.1.73). Catalysed by inosine kinase: LY180_02725.
* XTP => Xanthosine 5'-phosphate. XTP + H2O <=> Xanthosine 5'-phosphate + Diphosphate (R02720, EC 3.6.1.66). Catalysed by XTP/dITP diphosphohydrolase: LY180_15225.
* dIDP <=> dITP. ATP + dIDP <=> ADP + dITP (R03530, EC 2.7.4.6). Catalysed by nucleoside-diphosphate kinase: LY180_12910.
* dITP => 2'-Deoxyinosine 5'-phosphate. dITP + H2O <=> 2'-Deoxyinosine 5'-phosphate + Diphosphate (R03531, EC 3.6.1.66). Catalysed by XTP/dITP diphosphohydrolase: LY180_15225.
* 2'-Deoxyinosine 5'-phosphate => Deoxyinosine. 2'-Deoxyinosine 5'-phosphate + H2O <=> Deoxyinosine + Orthophosphate (R12958, EC 3.1.3.5, 3.1.3.89). Catalysed by 5'-nucleotidase: LY180_22430; 5'-nucleotidase: LY180_03605; 5'/3'-nucleotidase: surE; 5'-deoxynucleotidase: LY180_11870; 5'-nucleotidase / UDP-sugar diphosphatase: ushA.
* Deoxyinosine <=> Hypoxanthine. Deoxyinosine + Orthophosphate <=> Hypoxanthine + 2-Deoxy-D-ribose 1-phosphate (R02748, EC 2.4.2.1). Catalysed by purine-nucleoside phosphorylase: deoD.
* XTP => XDP. XTP + H2O <=> XDP + Orthophosphate (R12589, EC 3.6.1.73). Catalysed by inosine/xanthosine triphosphatase: yjjX (LY180_23060).
* ITP => IDP. ITP + H2O <=> IDP + Orthophosphate (R00719, EC 3.6.1.73). Catalysed by inosine/xanthosine triphosphatase: yjjX.
* IDP <=> ITP. ATP + IDP <=> ADP + ITP (R00722, EC 2.7.4.6). Catalysed by nucleoside-diphosphate kinase: LY180_12910.
* dAMP <=> dADP. ATP + dAMP <=> ADP + dADP (R01547, EC 2.7.4.3). Catalysed by adenylate kinase: adk.
* dAMP => Deoxyadenosine. dAMP + H2O <=> Deoxyadenosine + Orthophosphate (R02088, EC 3.1.3.5, 3.1.3.89). Catalysed by 5'-nucleotidase: LY180_22430; 5'-nucleotidase: LY180_03605; 5'/3'-nucleotidase: surE; 5'-deoxynucleotidase: LY180_11870; 5'-nucleotidase / UDP-sugar diphosphatase: ushA.
* Deoxyadenosine => Deoxyinosine. Deoxyadenosine + H2O <=> Deoxyinosine + Ammonia (R02556, EC 3.5.4.4). Catalysed by adenosine deaminase: LY180_08465.
* Deoxyadenosine <=> Adenine. Deoxyadenosine + Orthophosphate <=> Adenine + 2-Deoxy-D-ribose 1-phosphate (R02557, EC 2.4.2.1). Catalysed by purine-nucleoside phosphorylase: deoD.

## Modules complete in this genome
* Adenine ribonucleotide biosynthesis, IMP => ADP,ATP (M00049)
* Guanine ribonucleotide biosynthesis, IMP => GDP,GTP (M00050)
* Pyrimidine ribonucleotide biosynthesis, UMP => UDP/UTP,CDP/CTP (M00052)
* Deoxyribonucleotide biosynthesis, ADP/GDP/CDP/UDP => dATP/dGTP/dCTP/dUTP (M00053)
* Pyrimidine deoxyribonucleotide biosynthesis, UDP => dTTP (M00938)
